# Teichoic acid biosynthesis - Thermoanaerobacter sp. X513
KEGG pathway thx00552
Organism: Thermoanaerobacter sp. X513 (Prokaryotes > Bacteria > Clostridia > Thermoanaerobacter)
Projected from a reference pathway through KEGG orthologs, so not all of it need apply to this organism.
Class: Metabolism > Glycan biosynthesis and metabolism

Teichoic acids (TAs) are a class of cell surface glycopolymers found in the cell wall of Gram-positive bacteria. They are anionic polymers consisting of glycerol phosphate (GroP) or ribitol phosphate (RboP) repeat units linked by phosphodiester bonds. There are two types of teichoic acids: wall teichoic acid (WTA), which is attached to peptidoglycan by a disaccharide linkage unit, and lipoteichoic acid (LTA), which is attached to the plasma membrane by the Glc-DAG anchor. The repat units of both WTA and LTA may further be modified by glycosyl residues and/or D-alanine esters, generating structural variations.

## Reactions
di-trans,poly-cis-Undecaprenyl diphosphate => di-trans,poly-cis-Undecaprenyl phosphate. di-trans,poly-cis-Undecaprenyl diphosphate + H2O <=> di-trans,poly-cis-Undecaprenyl phosphate + Orthophosphate (R05627, EC 3.6.1.27). Catalysed by undecaprenyl-diphosphatase: Thet_1494; undecaprenyl-diphosphatase: Thet_2292.
UDP-N-acetyl-D-glucosamine + di-trans,poly-cis-Undecaprenyl phosphate => N-Acetyl-alpha-D-glucosaminyl-diphospho-ditrans,octacis-undecaprenol. UDP-N-acetyl-D-glucosamine + di-trans,poly-cis-Undecaprenyl phosphate <=> N-Acetyl-alpha-D-glucosaminyl-diphospho-ditrans,octacis-undecaprenol + UMP (R12859, EC 2.7.8.33). Catalysed by UDP-GlcNAc:undecaprenyl-phosphate/decaprenyl-phosphate GlcNAc-1-phosphate transferase: Thet_1353.

## Other genes on the map
Thet_0701: cell envelope-related transcriptional attenuator [K01005; EC 2.7.8.-]
